One subsystem of Vculicisfloridensis (maureencarey/paradigm), a genome-scale metabolic model of an organism or community that the file does not name: 3 reactions and 4 genes.
The model file names no subsystems; reactions are grouped by the subsystem or pathway that their identifiers have in BiGG, VMH, KEGG or MetaCyc, so a group may be only a fragment of its pathway.

1. Mannose 1 phosphate guanylyltransferase, EC 2.7.7.13
   GTP + H+ + D-Mannose 1-phosphate => GDP-D-mannose + Diphosphate  (cytoplasm)
   Genes: VCUG_01654-t26_1-p1
   Rhea 15229, 15230; KEGG R00885; MetaNetX MNXR101375

2. D sorbitol reductase, EC 1.1.1.2, 1.1.1.21, 1.1.1.72, 1.1.1.19
   D-Glucose + H+ + NADPH => NADP+ + D-Sorbitol  (cytoplasm)
   Genes: VCUG_01409-t26_1-p1
   MetaNetX MNXR104286

3. D Fructose 1 phosphate D glyceraldehyde 3 phosphate lyase, EC 4.1.2.13
   D-Fructose 1-phosphate => Dihydroxyacetone phosphate + D-Glyceraldehyde  (cytoplasm)
   Genes: VCUG_01691 or VCUG_02540
   Rhea 30853, 30854; KEGG R02568; MetaNetX MNXR99460

Genes: VCUG_01654-t26_1-p1, VCUG_01409-t26_1-p1, VCUG_01691, VCUG_02540

Subsystem: Fructose and mannose metabolism